One subsystem of 488.146 (emmamglass/PATHGENN), a genome-scale metabolic model of Neisseria mucosa: 20 reactions and 8 genes.
The model file names no subsystems; reactions are grouped by the subsystem or pathway that their identifiers have in BiGG, VMH, KEGG or MetaCyc, so a group may be only a fragment of its pathway.
Gene identifiers with a prefix, such as nfv:FAH67_06175, appear to be sequence matches in KEGG and can belong to other species.

1. Trichloroethanol:NAD+ oxidoreductase, EC 1.1.1.1
   Chloral hydrate + NADH + H+ ⇌ Trichloroethanol + H2O + NAD  (cytosol)
   Genes: nfv:FAH67_06175 or nel:NELON_08170 or std:SPPN_10495 or ret:RHE_PF00203

2. glutathione-S-transferase, EC 2.5.1.18
   2,3-Epoxyaflatoxin B1 + GSH ⇌ Aflatoxin B1exo-8,9-epoxide-GSH  (cytosol)
   Genes: she:Shewmr4_1759 or mrm:A7982_02346 or calo:Cal7507_4477 or nfv:FAH67_08285

3. 1,1-Dichloroethylene-Epoxide:Glutathione S-(Chloroepoxyethyl)Transferase [2-(S-Glutathionyl)Acetyl-Chloride-Forming], EC 2.5.1.18
   2,2-Dichlorooxirane + GSH ⇌ 2-(S-Glutathionyl)acetyl chloride + Cl- + H+  (cytosol)
   Genes: she:Shewmr4_1759 or mrm:A7982_02346 or calo:Cal7507_4477 or nfv:FAH67_08285

4. Trichloroethene:Glutathione S-(1,2-Dichlorovinyl)Transferase, EC 2.5.1.18
   TCE + GSH ⇌ DCVG + H+ + Cl-  (cytosol)
   Genes: she:Shewmr4_1759 or mrm:A7982_02346 or calo:Cal7507_4477 or nfv:FAH67_08285

5. 2-(S-Glutathionyl)Acetyl-Chloride:Glutathione 2-(S-Glutathionyl)Acetyltransferase, EC 2.5.1.18
   GSH + 2-(S-Glutathionyl)acetyl chloride ⇌ 2-(S-Glutathionyl)acetyl glutathione + H+ + Cl-  (cytosol)
   Genes: she:Shewmr4_1759 or mrm:A7982_02346 or calo:Cal7507_4477 or nfv:FAH67_08285

6. Chloroacetyl-Chloride:Glutathione S-Chloroacetyltransferase, EC 2.5.1.18
   Chloroacetyl chloride + GSH ⇌ S-(2-Chloroacetyl)glutathione + H+ + Cl-  (cytosol)
   Genes: she:Shewmr4_1759 or mrm:A7982_02346 or calo:Cal7507_4477 or nfv:FAH67_08285

7. 1-Nitro-5-Hydroxy-6-Glutathionyl-5,6-Dihydronaphthalene Glutathione-Lyase (Epoxide-Forming), EC 2.5.1.18
   1-Nitronaphthalene-5,6-oxide + GSH ⇌ 1-Nitro-5-hydroxy-6-glutathionyl-5,6-dihydronaphthalene  (cytosol)
   Genes: she:Shewmr4_1759 or mrm:A7982_02346 or calo:Cal7507_4477 or nfv:FAH67_08285

8. 1-Nitro-7-Hydroxy-8-Glutathionyl-7,8-Dihydronaphthalene Glutathione-Lyase (Epoxide-Forming), EC 2.5.1.18
   1-Nitronaphthalene-7,8-oxide + GSH ⇌ 1-Nitro-7-hydroxy-8-glutathionyl-7,8-dihydronaphthalene  (cytosol)
   Genes: she:Shewmr4_1759 or mrm:A7982_02346 or calo:Cal7507_4477 or nfv:FAH67_08285

9. 2,3-Dihydro-2-S-Glutathionyl-3-Hydroxy Bromobenzene Glutathione-Lyase (Epoxide-Forming), EC 2.5.1.18
   Bromobenzene-2,3-oxide + GSH ⇌ 2,3-Dihydro-2-S-glutathionyl-3-hydroxy bromobenzene  (cytosol)
   Genes: she:Shewmr4_1759 or mrm:A7982_02346 or calo:Cal7507_4477 or nfv:FAH67_08285

10. 7,8-dihydro-7-hydroxy-8-S-glutathionyl-benzo[a]pyrene hydrolase, EC 2.5.1.18
   Benzo[a]pyrene-cis-7,8-dihydrodiol + GSH ⇌ 7,8-Dihydro-7-hydroxy-8-S-glutathionyl-benzo[a]pyrene + H2O  (cytosol)
   Genes: she:Shewmr4_1759 or mrm:A7982_02346 or calo:Cal7507_4477 or nfv:FAH67_08285

11. (1S)-Hydroxy-(2S)-Glutathionyl-1,2-Dihydronaphthalene Glutathione-Lyase (Epoxide-Forming), EC 2.5.1.18
   (1S,2R)-Naphthalene epoxide + GSH ⇌ (1S)-Hydroxy-(2S)-glutathionyl-1,2-dihydronaphthalene  (cytosol)
   Genes: she:Shewmr4_1759 or mrm:A7982_02346 or calo:Cal7507_4477 or nfv:FAH67_08285

12. S-(2,2-Dichloro-1-Hydroxy)Ethyl-Glutathione 2,2-Dichloroacetaldehyde-Lyase (Glutathione-Forming), EC 2.5.1.18
   2,2-Dichloroacetaldehyde + GSH ⇌ S-(2,2-Dichloro-1-hydroxy)ethyl glutathione  (cytosol)
   Genes: she:Shewmr4_1759 or mrm:A7982_02346 or calo:Cal7507_4477 or nfv:FAH67_08285

13. 4,5-Dihydro-4-Hydroxy-5-S-Glutathionyl-Benzo[A]Pyrene Glutathione-Lyase (Epoxide-Forming), EC 2.5.1.18
   Benzo[a]pyrene-4,5-oxide + GSH ⇌ 4,5-Dihydro-4-hydroxy-5-S-glutathionyl-benzo[a]pyrene  (cytosol)
   Genes: she:Shewmr4_1759 or mrm:A7982_02346 or calo:Cal7507_4477 or nfv:FAH67_08285

14. 2-Bromoacetaldehyde:Glutathione S-(Formylmethyl)Transferase, EC 2.5.1.18
   2-Bromoacetaldehyde + GSH ⇌ HBr + S-(Formylmethyl)glutathione + H+  (cytosol)
   Genes: she:Shewmr4_1759 or mrm:A7982_02346 or calo:Cal7507_4477 or nfv:FAH67_08285

15. 1,2-Dibromoethane:Glutathione Ethylenetransferase, EC 2.5.1.18
   1,2-Dibromoethane + GSH ⇌ Glutathione episulfonium ion + H+ + 2 HBr  (cytosol)
   Genes: she:Shewmr4_1759 or mrm:A7982_02346 or calo:Cal7507_4477 or nfv:FAH67_08285

16. (1R)-Glutathionyl-(2R)-Hydroxy-1,2-Dihydronaphthalene Glutathione-Lyase (Epoxide-Forming), EC 2.5.1.18
   GSH + (1S,2R)-Naphthalene epoxide ⇌ (1R)-Glutathionyl-(2R)-hydroxy-1,2-dihydronaphthalene  (cytosol)
   Genes: she:Shewmr4_1759 or mrm:A7982_02346 or calo:Cal7507_4477 or nfv:FAH67_08285

17. 3,4-Dihydro-3-Hydroxy-4-S-Glutathionyl Bromobenzene Glutathione-Lyase (Epoxide-Forming), EC 2.5.1.18
   Bromobenzene-3,4-oxide + GSH ⇌ 3,4-Dihydro-3-hydroxy-4-S-glutathionyl bromobenzene  (cytosol)
   Genes: she:Shewmr4_1759 or mrm:A7982_02346 or calo:Cal7507_4477 or nfv:FAH67_08285

18. 1-Nitro-5-Glutathionyl-6-Hydroxy-5,6-Dihydronaphthalene Glutathione-Lyase (Epoxide-Forming), EC 2.5.1.18
   GSH + 1-Nitronaphthalene-5,6-oxide ⇌ 1-Nitro-5-glutathionyl-6-hydroxy-5,6-dihydronaphthalene  (cytosol)
   Genes: she:Shewmr4_1759 or mrm:A7982_02346 or calo:Cal7507_4477 or nfv:FAH67_08285

19. (1R)-Hydroxy-(2R)-Glutathionyl-1,2-Dihydronaphthalene Glutathione-Lyase (Epoxide-Forming), EC 2.5.1.18
   (1R,2S)-Naphthalene epoxide + GSH ⇌ (1R)-Hydroxy-(2R)-glutathionyl-1,2-dihydronaphthalene  (cytosol)
   Genes: she:Shewmr4_1759 or mrm:A7982_02346 or calo:Cal7507_4477 or nfv:FAH67_08285

20. 1-Nitro-7-Glutathionyl-8-Hydroxy-7,8-Dihydronaphthalene Glutathione-Lyase (Epoxide-Forming), EC 2.5.1.18
   GSH + 1-Nitronaphthalene-7,8-oxide ⇌ 1-Nitro-7-glutathionyl-8-hydroxy-7,8-dihydronaphthalene  (cytosol)
   Genes: she:Shewmr4_1759 or mrm:A7982_02346 or calo:Cal7507_4477 or nfv:FAH67_08285

Subsystem: Metabolism of xenobiotics by cytochrome P450